# Biosynthesis of nucleotide sugars - Pseudomonas sp. SXM-1
KEGG pathway pssx01250
Organism: Pseudomonas sp. SXM-1 (Prokaryotes > Bacteria > other Gammaproteobacteria > Pseudomonas)
Projected from a reference pathway through KEGG orthologs, so not all of it need apply to this organism.
Only part of this genome's gene assignments is listed here.
Class: Pathway map

## UDP-MurNAc biosynthesis, Fru-6P => UDP-MurNAc (module M00995, complete in this genome)
Step 1: D-Fructose 6-phosphate => D-Glucosamine 6-phosphate. Reaction R00768.
Step 2: D-Glucosamine 6-phosphate => alpha-D-Glucosamine 1-phosphate. alpha-D-Glucosamine 1-phosphate <=> D-Glucosamine 6-phosphate (R02060, EC 5.4.2.10). Catalysed by phosphoglucosamine mutase: glmM (DCC84_04080).
Step 3: alpha-D-Glucosamine 1-phosphate => N-Acetyl-alpha-D-glucosamine 1-phosphate. Acetyl-CoA + alpha-D-Glucosamine 1-phosphate <=> CoA + N-Acetyl-alpha-D-glucosamine 1-phosphate (R05332, EC 2.3.1.157). Catalysed by bifunctional UDP-N-acetylglucosamine pyrophosphorylase / glucosamine-1-phosphate N-acetyltransferase: glmU (DCC84_34175).
Step 4: N-Acetyl-alpha-D-glucosamine 1-phosphate => UDP-N-acetyl-alpha-D-glucosamine. UTP + N-Acetyl-alpha-D-glucosamine 1-phosphate <=> Diphosphate + UDP-N-acetyl-alpha-D-glucosamine (R00416, EC 2.7.7.23). Catalysed by bifunctional UDP-N-acetylglucosamine pyrophosphorylase / glucosamine-1-phosphate N-acetyltransferase: glmU.
Step 5: UDP-N-acetyl-alpha-D-glucosamine => UDP-N-acetyl-3-(1-carboxyvinyl)-D-glucosamine. Phosphoenolpyruvate + UDP-N-acetyl-alpha-D-glucosamine <=> UDP-N-acetyl-3-(1-carboxyvinyl)-D-glucosamine + Orthophosphate (R00660, EC 2.5.1.7). Catalysed by UDP-N-acetylglucosamine 1-carboxyvinyltransferase: murA (DCC84_28745).
Step 6: UDP-N-acetyl-3-(1-carboxyvinyl)-D-glucosamine => UDP-N-acetylmuramate. UDP-N-acetylmuramate + NAD+ <=> UDP-N-acetyl-3-(1-carboxyvinyl)-D-glucosamine + NADH + H+ (R03191, EC 1.3.1.98). Catalysed by UDP-N-acetylmuramate dehydrogenase: murB (DCC84_25650). Alternatively: UDP-N-acetylmuramate + NADP+ <=> UDP-N-acetyl-3-(1-carboxyvinyl)-D-glucosamine + NADPH + H+ (R03192, EC 1.3.1.98). Catalysed by UDP-N-acetylmuramate dehydrogenase: murB.

## UDP-GalNAcA biosynthesis, UDP-GlcNAc => UDP-GalNAcA (module M01036, complete in this genome)
Step 1: UDP-N-acetyl-alpha-D-glucosamine => UDP-N-acetyl-2-amino-2-deoxy-D-glucuronate. UDP-N-acetyl-alpha-D-glucosamine + 2 NAD+ + H2O <=> UDP-N-acetyl-2-amino-2-deoxy-D-glucuronate + 2 NADH + 2 H+ (R00421, EC 1.1.1.136). Catalysed by UDP-N-acetyl-D-glucosamine/UDP-N-acetyl-D-galactosamine dehydrogenase: tviB (DCC84_09190).
Step 2: UDP-N-acetyl-2-amino-2-deoxy-D-glucuronate <=> UDP-N-acetyl-D-galactosaminuronic acid (R08706, EC 5.1.3.45). Catalysed by UDP-N-acetylglucosamine/UDP-N-acetyl-alpha-D-glucosaminouronate 4-epimerase: tviC (DCC84_09195).
Step 3: From the substrate of step 1: UDP-N-acetyl-alpha-D-glucosamine <=> UDP-N-acetyl-D-galactosamine (R00418, EC 5.1.3.7). Catalysed by UDP-N-acetylglucosamine/UDP-N-acetyl-alpha-D-glucosaminouronate 4-epimerase: tviC.
Step 4: UDP-N-acetyl-D-galactosamine => UDP-N-acetyl-D-galactosaminuronic acid. UDP-N-acetyl-D-galactosamine + 2 NAD+ + H2O <=> UDP-N-acetyl-D-galactosaminuronic acid + 2 NADH + 2 H+ (R06894, EC 1.1.1.-). Catalysed by UDP-N-acetyl-D-glucosamine/UDP-N-acetyl-D-galactosamine dehydrogenase: tviB.

## CMP-KDO biosynthesis, ribulose-5P => CMP-KDO (module M00063, complete in this genome)
Step 1: D-Ribulose 5-phosphate => D-Arabinose 5-phosphate. Reaction R01530.
Step 2: D-Arabinose 5-phosphate => 3-Deoxy-D-manno-octulosonate 8-phosphate. 3-Deoxy-D-manno-octulosonate 8-phosphate + Orthophosphate <=> Phosphoenolpyruvate + D-Arabinose 5-phosphate + H2O (R03254, EC 2.5.1.55). Catalysed by 2-dehydro-3-deoxyphosphooctonate aldolase (KDO 8-P synthase): kdsA (DCC84_06335).
Step 3: 3-Deoxy-D-manno-octulosonate 8-phosphate => 3-Deoxy-D-manno-octulosonate. Reaction R03350.
Step 4: 3-Deoxy-D-manno-octulosonate => CMP-3-deoxy-D-manno-octulosonate. CTP + 3-Deoxy-D-manno-octulosonate <=> Diphosphate + CMP-3-deoxy-D-manno-octulosonate (R03351, EC 2.7.7.38). Catalysed by 3-deoxy-manno-octulosonate cytidylyltransferase (CMP-KDO synthetase): kdsB (DCC84_25660).

## ADP-LDmanHep biosynthesis, sedoheptulose-7P => ADP-LDmanHep (module M00064, partly present)
Step 1: Sedoheptulose 7-phosphate => D-glycero-beta-D-manno-Heptose 7-phosphate. Reaction R05645.
Step 2: D-glycero-beta-D-manno-Heptose 7-phosphate => D-glycero-beta-D-manno-Heptose 1,7-bisphosphate. ATP + D-glycero-beta-D-manno-Heptose 7-phosphate <=> ADP + D-glycero-beta-D-manno-Heptose 1,7-bisphosphate (R05646, EC 2.7.1.167). Catalysed by D-beta-D-heptose 7-phosphate kinase / D-beta-D-heptose 1-phosphate adenosyltransferase: hldE (DCC84_02545).
Step 3: D-glycero-beta-D-manno-Heptose 1,7-bisphosphate => D-glycero-beta-D-manno-Heptose 1-phosphate. D-glycero-beta-D-manno-Heptose 1,7-bisphosphate + H2O <=> D-glycero-beta-D-manno-Heptose 1-phosphate + Orthophosphate (R05647, EC 3.1.3.82). Catalysed by D-glycero-D-manno-heptose 1,7-bisphosphate phosphatase: gmhB (DCC84_00055).
Step 4: D-glycero-beta-D-manno-Heptose 1-phosphate => ADP-D-glycero-beta-D-manno-heptose. ATP + D-glycero-beta-D-manno-Heptose 1-phosphate <=> Diphosphate + ADP-D-glycero-beta-D-manno-heptose (R05644, EC 2.7.7.70). Catalysed by D-beta-D-heptose 7-phosphate kinase / D-beta-D-heptose 1-phosphate adenosyltransferase: hldE.
Step 5: ADP-D-glycero-beta-D-manno-heptose => ADP-L-glycero-beta-D-manno-heptose. Reaction R05176.

## Further reactions
- dTDP-glucose => dTDP-4-oxo-6-deoxy-D-glucose. dTDP-glucose <=> dTDP-4-oxo-6-deoxy-D-glucose + H2O (R06513, EC 4.2.1.46). Catalysed by dTDP-glucose 4,6-dehydratase: rfbB (DCC84_01415).
- D-glycero-alpha-D-manno-Heptose 1,7-bisphosphate => D-glycero-alpha-D-manno-Heptose 1-phosphate. D-glycero-alpha-D-manno-Heptose 1,7-bisphosphate + H2O <=> D-glycero-alpha-D-manno-Heptose 1-phosphate + Orthophosphate (R09771, EC 3.1.3.83). Catalysed by D-glycero-D-manno-heptose 1,7-bisphosphate phosphatase: gmhB.
- N-Acetylmuramic acid 6-phosphate => N-Acetylmuramate. N-Acetylmuramic acid 6-phosphate + H2O <=> N-Acetylmuramate + Orthophosphate (R11785, EC 3.1.3.105). Catalysed by N-acetyl-D-muramate 6-phosphate phosphatase: mupP (DCC84_09120).
- D-Glucose 1-phosphate => UDP-glucose. UTP + D-Glucose 1-phosphate <=> Diphosphate + UDP-glucose (R00289, EC 2.7.7.9). Catalysed by UTP--glucose-1-phosphate uridylyltransferase: galU (DCC84_16595).
- UDP-N-acetyl-D-galactosaminuronic acid => UDP-2-acetamido-2-deoxy-alpha-D-galacturonamide. UDP-N-acetyl-D-galactosaminuronic acid + ATP + L-Glutamine + H2O <=> UDP-2-acetamido-2-deoxy-alpha-D-galacturonamide + AMP + L-Glutamate + Diphosphate (R12590, EC 6.3.5.-). Catalysed by glutamine-dependent amidotransferase: asnB (DCC84_09235).

## Modules complete in this genome
- CMP-KDO biosynthesis, ribulose-5P => CMP-KDO (M00063)
- UDP-Glc biosynthesis, Glc => UDP-Glc (M00549)
- dTDP-L-Rha biosynthesis, Glc-1P => dTDP-L-Rha (M00793)
- UDP-GlcNAc biosynthesis, prokaryotes, Fru-6P => UDP-GlcNAc (M00909)
- UDP-MurNAc biosynthesis, Fru-6P => UDP-MurNAc (M00995)
- UDP-GalNAcA biosynthesis, UDP-GlcNAc => UDP-GalNAcA (M01036)
- UDP-MurNAc biosynthesis, anhMurNAc => UDP-MurNAc (M00996)
